Transport, Inner Membrane in Pseudomonas aeruginosa PAO1 (part 2 of 2)
Subsystem of paer (cdanielmachado/carveme), a genome-scale metabolic model of Pseudomonas aeruginosa PAO1. It holds 202 reactions and 218 genes.
The model file names no subsystems; reactions are grouped by the subsystem or pathway that their identifiers have in BiGG, VMH, KEGG or MetaCyc, so a group may be only a fragment of its pathway.

- 2 H+ [periplasm] + Orotate [periplasm] → 2 H+ [cytosol] + Orotate [cytosol]. Orotate transport via proton symport (2 H) (periplasm), encoded by PA0119 or dctA.
- ATP [cytosol] + H2O [cytosol] + 1,2-didodecanoyl-sn-glycerol 3-phosphate [cytosol] → ADP [cytosol] + H+ [cytosol] + Phosphate [cytosol] + 1,2-didodecanoyl-sn-glycerol 3-phosphate [periplasm]. Phosphatidate transport via ABC system (n-C12:0, periplasm), encoded by PA1113 or PA3228.
- ATP [cytosol] + H2O [cytosol] + 1,2-ditetradecanoyl-sn-glycerol 3-phosphate [cytosol] → ADP [cytosol] + H+ [cytosol] + Phosphate [cytosol] + 1,2-ditetradecanoyl-sn-glycerol 3-phosphate [periplasm]. Phosphatidate transport via ABC system (n-C14:0, periplasm), encoded by PA1113 or PA3228.
- ATP [cytosol] + H2O [cytosol] + 1,2-ditetradec-7-enoyl-sn-glycerol 3-phosphate [cytosol] → ADP [cytosol] + H+ [cytosol] + Phosphate [cytosol] + 1,2-ditetradec-7-enoyl-sn-glycerol 3-phosphate [periplasm]. Phosphatidate transport via ABC system (n-C14:1, periplasm), encoded by PA1113 or PA3228.
- ATP [cytosol] + H2O [cytosol] + 1,2-dihexadecanoyl-sn-glycerol 3-phosphate [cytosol] → ADP [cytosol] + H+ [cytosol] + Phosphate [cytosol] + 1,2-dihexadecanoyl-sn-glycerol 3-phosphate [periplasm]. Phosphatidate transport via ABC system (n-C16:0, periplasm), encoded by PA1113 or PA3228.
- ATP [cytosol] + H2O [cytosol] + 1,2-dihexadec-9-enoyl-sn-glycerol 3-phosphate [cytosol] → ADP [cytosol] + H+ [cytosol] + Phosphate [cytosol] + 1,2-dihexadec-9-enoyl-sn-glycerol 3-phosphate [periplasm]. Phosphatidate transport via ABC system (n-C16:1, periplasm), encoded by PA1113 or PA3228.
- ATP [cytosol] + H2O [cytosol] + 1,2-dioctadecanoyl-sn-glycerol 3-phosphate [cytosol] → ADP [cytosol] + H+ [cytosol] + Phosphate [cytosol] + 1,2-dioctadecanoyl-sn-glycerol 3-phosphate [periplasm]. Phosphatidate transport via ABC system (n-C18:0, periplasm), encoded by PA1113 or PA3228.
- ATP [cytosol] + H2O [cytosol] + 1,2-dioctadec-11-enoyl-sn-glycerol 3-phosphate [cytosol] → ADP [cytosol] + H+ [cytosol] + Phosphate [cytosol] + 1,2-dioctadec-11-enoyl-sn-glycerol 3-phosphate [periplasm]. Phosphatidate transport via ABC system (n-C18:1, periplasm), encoded by PA1113 or PA3228.
- Sodium [periplasm] + Phenylacetic acid [periplasm] ⇌ Sodium [cytosol] + Phenylacetic acid [cytosol]. Phenylacetic acid transport via sodium symport MSF, no gene assigned.
- ATP [cytosol] + H2O [cytosol] + Phosphatidylethanolamine (didodecanoyl, n-C12:0) [cytosol] → ADP [cytosol] + H+ [cytosol] + Phosphate [cytosol] + Phosphatidylethanolamine (didodecanoyl, n-C12:0) [periplasm]. Phosphatidylethanolamine transport via ABC system (n-C12:0, periplasm), encoded by PA1113 or PA3228 or msbA.
- ATP [cytosol] + H2O [cytosol] + Phosphatidylethanolamine (ditetradecanoyl, n-C14:0) [cytosol] → ADP [cytosol] + H+ [cytosol] + Phosphate [cytosol] + Phosphatidylethanolamine (ditetradecanoyl, n-C14:0) [periplasm]. Phosphatidylethanolamine transport via ABC system (n-C14:0, periplasm), encoded by PA1113 or PA3228.
- ATP [cytosol] + H2O [cytosol] + Phosphatidylethanolamine (ditetradec-7-enoyl, n-C14:1) [cytosol] → ADP [cytosol] + H+ [cytosol] + Phosphate [cytosol] + Phosphatidylethanolamine (ditetradec-7-enoyl, n-C14:1) [periplasm]. Phosphatidylethanolamine transport via ABC system (n-C14:1, periplasm), encoded by PA1113 or PA3228.
- ATP [cytosol] + H2O [cytosol] + Phosphatidylethanolamine (dihexadecanoyl, n-C16:0) [cytosol] → ADP [cytosol] + H+ [cytosol] + Phosphate [cytosol] + Phosphatidylethanolamine (dihexadecanoyl, n-C16:0) [periplasm]. Phosphatidylethanolamine transport via ABC system (n-C16:0, periplasm), encoded by PA1113 or PA3228 or msbA.
- ATP [cytosol] + H2O [cytosol] + Phosphatidylethanolamine (dihexadec-9enoyl, n-C16:1) [cytosol] → ADP [cytosol] + H+ [cytosol] + Phosphate [cytosol] + Phosphatidylethanolamine (dihexadec-9enoyl, n-C16:1) [periplasm]. Phosphatidylethanolamine transport via ABC system (n-C16:1, periplasm), encoded by PA1113 or PA3228 or msbA.
- ATP [cytosol] + H2O [cytosol] + Phosphatidylethanolamine (dioctadecanoyl, n-C18:0) [cytosol] → ADP [cytosol] + H+ [cytosol] + Phosphate [cytosol] + Phosphatidylethanolamine (dioctadecanoyl, n-C18:0) [periplasm]. Phosphatidylethanolamine transport via ABC system (n-C18:0, periplasm), encoded by PA1113 or PA3228 or msbA.
- ATP [cytosol] + H2O [cytosol] + Phosphatidylethanolamine (dioctadec-11-enoyl, n-C18:1) [cytosol] → ADP [cytosol] + H+ [cytosol] + Phosphate [cytosol] + Phosphatidylethanolamine (dioctadec-11-enoyl, n-C18:1) [periplasm]. Phosphatidylethanolamine transport via ABC system (n-C18:1, periplasm), encoded by PA1113 or PA3228 or msbA.
- ATP [cytosol] + H2O [cytosol] + Phosphatidylglycerol (didodecanoyl, n-C12:0) [cytosol] → ADP [cytosol] + H+ [cytosol] + Phosphate [cytosol] + Phosphatidylglycerol (didodecanoyl, n-C12:0) [periplasm]. Phosphatidylglycerol transport via ABC system (n-C12:0, periplasm), encoded by PA1113 or PA3228.
- ATP [cytosol] + H2O [cytosol] + Phosphatidylglycerol (ditetradecanoyl, n-C14:0) [cytosol] → ADP [cytosol] + H+ [cytosol] + Phosphate [cytosol] + Phosphatidylglycerol (ditetradecanoyl, n-C14:0) [periplasm]. Phosphatidylglycerol transport via ABC system (n-C14:0, periplasm), encoded by PA1113 or PA3228.
- ATP [cytosol] + H2O [cytosol] + Phosphatidylglycerol (ditetradec-7-enoyl, n-C14:1) [cytosol] → ADP [cytosol] + H+ [cytosol] + Phosphate [cytosol] + Phosphatidylglycerol (ditetradec-7-enoyl, n-C14:1) [periplasm]. Phosphatidylglycerol transport via ABC system (n-C14:1, periplasm), encoded by PA1113 or PA3228.
- ATP [cytosol] + H2O [cytosol] + Phosphatidylglycerol (dihexadecanoyl, n-C16:0) [cytosol] → ADP [cytosol] + H+ [cytosol] + Phosphate [cytosol] + Phosphatidylglycerol (dihexadecanoyl, n-C16:0) [periplasm]. Phosphatidylglycerol transport via ABC system (n-C16:0, periplasm), encoded by PA1113 or PA3228.
- ATP [cytosol] + H2O [cytosol] + Phosphatidylglycerol (dihexadec-9-enoyl, n-C16:1) [cytosol] → ADP [cytosol] + H+ [cytosol] + Phosphate [cytosol] + Phosphatidylglycerol (dihexadec-9-enoyl, n-C16:1) [periplasm]. Phosphatidylglycerol transport via ABC system (n-C16:1, periplasm), encoded by PA1113 or PA3228.
- ATP [cytosol] + H2O [cytosol] + Phosphatidylglycerol (dioctadecanoyl, n-C18:0) [cytosol] → ADP [cytosol] + H+ [cytosol] + Phosphate [cytosol] + Phosphatidylglycerol (dioctadecanoyl, n-C18:0) [periplasm]. Phosphatidylglycerol transport via ABC system (n-C18:0, periplasm), encoded by PA1113 or PA3228.
- ATP [cytosol] + H2O [cytosol] + Phosphatidylglycerol (dioctadec-11-enoyl, n-C18:1) [cytosol] → ADP [cytosol] + H+ [cytosol] + Phosphate [cytosol] + Phosphatidylglycerol (dioctadec-11-enoyl, n-C18:1) [periplasm]. Phosphatidylglycerol transport via ABC system (n-C18:1, periplasm), encoded by PA1113 or PA3228.
- ATP [cytosol] + H2O [cytosol] + Phosphatidylglycerophosphate (didodecanoyl, n-C12:0) [cytosol] → ADP [cytosol] + H+ [cytosol] + Phosphate [cytosol] + Phosphatidylglycerophosphate (didodecanoyl, n-C12:0) [periplasm]. Phosphatidylglycerophosphate transport via ABC system (n-C12:0, periplasm), encoded by PA1113 or PA3228 or msbA.
- ATP [cytosol] + H2O [cytosol] + Phosphatidylglycerophosphate (dihexadecanoyl, n-C16:0) [cytosol] → ADP [cytosol] + H+ [cytosol] + Phosphate [cytosol] + Phosphatidylglycerophosphate (dihexadecanoyl, n-C16:0) [periplasm]. Phosphatidylglycerophosphate transport via ABC system (n-C16:0, periplasm), encoded by PA1113 or PA3228 or msbA.
- ATP [cytosol] + H2O [cytosol] + Phosphatidylglycerophosphate (dihexadec-9-enoyl, n-C16:1) [cytosol] → ADP [cytosol] + H+ [cytosol] + Phosphate [cytosol] + Phosphatidylglycerophosphate (dihexadec-9-enoyl, n-C16:1) [periplasm]. Phosphatidylglycerophosphate transport via ABC system (n-C16:1, periplasm), encoded by PA1113 or PA3228 or msbA.
- ATP [cytosol] + H2O [cytosol] + Phosphatidylglycerophosphate (dioctadecanoyl, n-C18:0) [cytosol] → ADP [cytosol] + H+ [cytosol] + Phosphate [cytosol] + Phosphatidylglycerophosphate (dioctadecanoyl, n-C18:0) [periplasm]. Phosphatidylglycerophosphate transport via ABC system (n-C18:0, periplasm), encoded by PA1113 or PA3228 or msbA.
- ATP [cytosol] + H2O [cytosol] + Phosphatidylglycerophosphate (dioctadec-11-enoyl, n-C18:1) [cytosol] → ADP [cytosol] + H+ [cytosol] + Phosphate [cytosol] + Phosphatidylglycerophosphate (dioctadec-11-enoyl, n-C18:1) [periplasm]. Phosphatidylglycerophosphate transport via ABC system (n-C18:1, periplasm), encoded by PA1113 or PA3228 or msbA.
- ATP [cytosol] + H2O [cytosol] + Protoheme [cytosol] → ADP [cytosol] + H+ [cytosol] + Phosphate [cytosol] + Protoheme [periplasm]. Protoheme transport via ABC system (periplasm) (EC 3.6.3.41), encoded by (ccmA and ccmC) or (ccmA and ccmE) or (ccmB and ccmC) or (ccmA and ccmB and ccmC) or (ccmA and ccmC and ccmE) or (secD and PA3822 and tgt).
- H+ [periplasm] + L-Phenylalanine [periplasm] ⇌ H+ [cytosol] + L-Phenylalanine [cytosol]. L-phenylalanine reversible transport via proton symport (periplasm), encoded by aroP2 or PA1993 or PA2079 or PA4804.
- 3 Sodium [periplasm] + Phosphate [periplasm] → 3 Sodium [cytosol] + Phosphate [cytosol]. Phosphate transport in via three Na+ symporter (periplasm), encoded by PA4822.
- Sodium [periplasm] + Propionate (n-C3:0) [periplasm] → Sodium [cytosol] + Propionate (n-C3:0) [cytosol]. Na+/Propionate symporter (periplasm), encoded by putP.
- H+ [periplasm] + 1-Propanol [periplasm] → H+ [cytosol] + 1-Propanol [cytosol]. Propanol transport in via proton symport (periplasm), no gene assigned.
- ATP [cytosol] + H2O [cytosol] + L-Proline [periplasm] → ADP [cytosol] + H+ [cytosol] + Phosphate [cytosol] + L-Proline [cytosol]. L-proline transport via ABC system (periplasm), encoded by PA4456 or PA5095 or (uvrA and PA4859) or (PA5094 and PA5095) or (PA5094 and PA5103) or (PA3858 and PA4192 and PA4193) or (PA3888 and PA3889 and PA3891) or (PA3889 and PA3890 and PA3891) or (PA5094 and PA5095 and PA5096) or (PA5094 and PA5095 and PA5103) or (PA5376 and PA5377 and PA5378).
- H+ [periplasm] + L-Proline [periplasm] ⇌ H+ [cytosol] + L-Proline [cytosol]. L-proline reversible transport via proton symport (periplasm), encoded by PA3709 or PA4343 or PA5097 or PA5370.
- ATP [cytosol] + H2O [cytosol] + L-Prolinylglycine [periplasm] → ADP [cytosol] + H+ [cytosol] + Phosphate [cytosol] + L-Prolinylglycine [cytosol]. L-Prolinylglycine (Pro-Gly) transport via ABC system (periplasm), encoded by (PA1809 and PA4496 and PA4505 and PA4506) or (PA4496 and PA4503 and PA4505 and PA4506) or (PA4496 and PA4503 and PA4504 and PA4505 and PA4506).
- Sodium [periplasm] + L-Proline [periplasm] → Sodium [cytosol] + L-Proline [cytosol]. Na+/Proline-L symporter (periplasm), encoded by putP.
- ATP [cytosol] + H2O [cytosol] + Putrescine [periplasm] → ADP [cytosol] + H+ [cytosol] + Phosphate [cytosol] + Putrescine [cytosol]. Putrescine transport via ABC system (periplasm) (EC 3.6.3.31), encoded by PA0326 or (PA0203 and PA0206 and PA0325 and potC) or (PA0203 and PA0325 and potA and potC) or (PA0204 and PA0205 and PA1410 and potA) or (PA0204 and PA0206 and PA1410 and potB) or (PA0204 and PA0325 and PA1410 and potA) or (PA0204 and PA1410 and potA and potB) or (spuC and spuF and spuG and spuH) or (spuE and spuF and spuG and spuH) or (PA0325 and PA1410 and potA and potC) or (PA0603 and PA0604 and PA0605 and PA0606) or (PA1410 and potA and potB and potC).
- H+ [periplasm] + Putrescine [periplasm] → H+ [cytosol] + Putrescine [cytosol]. Putrescine transport in via proton symport, encoded by PA2041.
- ATP [cytosol] + H2O [cytosol] + D-Ribose [periplasm] → ADP [cytosol] + H+ [cytosol] + Phosphate [cytosol] + D-Ribose [cytosol]. D-ribose transport via ABC system (periplasm) (EC 3.6.3.17), encoded by PA0136 or PA3837 or PA5231 or (rbsB and rbsA and rbsC).
- ATP [cytosol] + H2O [cytosol] + Salmochelin-S4 [cytosol] → ADP [cytosol] + H+ [cytosol] + Phosphate [cytosol] + Salmochelin-S4 [periplasm]. Salmochelin S4 transport via ABC system periplasm, encoded by hasD.
- Sodium [periplasm] + L-Serine [periplasm] → Sodium [cytosol] + L-Serine [cytosol]. L-serine via sodium symport (periplasm), encoded by PA2042.
- ATP [cytosol] + H2O [cytosol] + Sulfite [periplasm] → ADP [cytosol] + H+ [cytosol] + Phosphate [cytosol] + Sulfite [cytosol]. Sulfite transport via ABC system (periplasm), encoded by cysP and PA4456.
- 2 H+ [periplasm] + Succinate [periplasm] → 2 H+ [cytosol] + Succinate [cytosol]. Succinate transport via proton symport (2 H) (periplasm), encoded by PA0119 or dctA.
- ATP [cytosol] + H2O [cytosol] + Sulfoacetate [periplasm] → ADP [cytosol] + H+ [cytosol] + Phosphate [cytosol] + Sulfoacetate [cytosol]. Sulfoacetate transport via ABC system (periplasm), encoded by PA2596 or (PA2295 and PA2329) or (PA2295 and PA2596) or (PA2596 and PA3838) or (PA3443 and PA4595) or (PA0186 and PA2295 and PA2329) or (PA2294 and PA2295 and PA2328) or (PA2295 and PA2296 and PA2329) or (PA2295 and PA2329 and PA2596) or (PA2295 and PA2596 and PA3838) or (PA2295 and PA2596 and PA4595) or (PA2329 and PA2596 and PA3448).
- D-tartrate [periplasm] ⇌ D-tartrate [cytosol]. D Tartrate facilitated transport periplasm, no gene assigned.
- ATP [cytosol] + H2O [cytosol] + Taurine [periplasm] → ADP [cytosol] + H+ [cytosol] + Phosphate [cytosol] + Taurine [cytosol]. Taurine transport via ABC system (periplasm) (EC 3.6.3.36), encoded by PA3937 or (PA3937 and PA3938) or (PA2294 and PA2295 and PA2328) or (PA3442 and PA3443 and PA3445) or (PA3936 and PA3937 and PA3938).
- Phosphoenolpyruvate [cytosol] + Trehalose [periplasm] → Pyruvate [cytosol] + Alpha,alpha'-Trehalose 6-phosphate [cytosol]. Trehalose transport via PEP:Pyr PTS (periplasm) (EC 2.7.1.69), encoded by ptsP.
- H+ [periplasm] + L-Tryptophan [periplasm] ⇌ H+ [cytosol] + L-Tryptophan [cytosol]. L-tryptophan reversible transport via proton symport (periplasm), encoded by PA2079 or mtr.
- H+ [periplasm] + L-Tyrosine [periplasm] ⇌ H+ [cytosol] + L-Tyrosine [cytosol]. L-tyrosine reversible transport via proton symport (periplasm), encoded by aroP2 or PA1916 or PA1993 or PA2079 or PA3766 or PA4804.
- H+ [periplasm] + 4-Hydroxybenzoate [periplasm] ⇌ 4-Hydroxybenzoate [cytosol] + H+ [cytosol]. UHBZ1t LPAREN pp RPAREN, encoded by pcaK.
- Urea [periplasm] ⇌ Urea [cytosol]. Urea transport via facilitate diffusion (periplasm), encoded by PA1497.
- H+ [periplasm] + Uridine [periplasm] ⇌ H+ [cytosol] + Uridine [cytosol]. Uridine transport in via proton symport (periplasm), no gene assigned.
- ATP [cytosol] + H2O [cytosol] + L-Valine [periplasm] → ADP [cytosol] + H+ [cytosol] + Phosphate [cytosol] + L-Valine [cytosol]. L-valine transport via ABC system (periplasm), encoded by PA3838 or uvrA or (PA3838 and uvrA) or (PA3858 and PA4192 and PA4193) or (braG and braF and braE and braD and braC) or (PA4909 and PA4910 and PA4911 and PA4912 and PA4913).
- H+ [periplasm] + L-Valine [periplasm] ⇌ H+ [cytosol] + L-Valine [cytosol]. L-valine reversible transport via proton symport (periplasm), encoded by braZ.
- H+ [periplasm] + Vanillate [periplasm] ⇌ H+ [cytosol] + Vanillate [cytosol]. Vanillateproton symport transport, encoded by PA4903.
- H+ [periplasm] + Vanillin [periplasm] ⇌ H+ [cytosol] + Vanillin [cytosol]. Vanillinproton symport transport, encoded by PA4903.
- H+ [periplasm] + Xanthine [periplasm] → H+ [cytosol] + Xanthine [cytosol]. Xanthine transport in via proton symport (periplasm), encoded by PA0352.
- ATP [cytosol] + H2O [cytosol] + L-Arginine [periplasm] → ADP [cytosol] + L-Arginine [cytosol] + H+ [cytosol] + Phosphate [cytosol]. L-arginine transport via ABC system (periplasm) (EC 3.6.3.21), encoded by PA0073 or phnC or (PA0073 and PA1260) or (PA1256 and PA5075) or (hisJ and hisM and hisP) or (hisQ and hisM and hisP) or (PA3858 and PA4192 and PA4193) or (aotJ and aotQ and aotM and aotP) or (hisJ and hisQ and hisM and hisP).
- Agmatine [cytosol] + L-Arginine [periplasm] ⇌ L-Arginine [cytosol] + Agmatine [periplasm]. Arginine/agmatine antiport (periplasm), encoded by PA1819.
- Ornithine [cytosol] + L-Arginine [periplasm] ⇌ L-Arginine [cytosol] + Ornithine [periplasm]. Arginine/ornithine antiporter (periplasm), encoded by PA1194 or arcD.
- L-Arginine [cytosol] + H+ [periplasm] → H+ [cytosol] + L-Arginine [periplasm]. L-arginine transport out via proton antiport (cytoplasm to periplasm), encoded by PA4365.
- ATP [cytosol] + H2O [cytosol] + Ornithine [periplasm] → ADP [cytosol] + H+ [cytosol] + Ornithine [cytosol] + Phosphate [cytosol]. Ornithine transport via ABC system (periplasm) (EC 3.6.3.21), encoded by (hisJ and hisM and hisP) or (hisQ and hisM and hisP) or (aotJ and aotQ and aotM and aotP) or (hisJ and hisQ and hisM and hisP).
- Cadmium [cytosol] + H+ [periplasm] + Potassium [periplasm] → H+ [cytosol] + Potassium [cytosol] + Cadmium [periplasm]. Cadmium (Cd+2) transport out via proton antiport (periplasm), encoded by PA4374 or (PA0397 and PA4374) or (czcA and czcB and czcC) or (PA0397 and czcA and czcB and czcC).
- Potassium [cytosol] + Ammonium [periplasm] → Ammonium [cytosol] + Potassium [periplasm]. Ammonium transport out via K+ antiport (periplasm), encoded by PA3039.
- Co2+ [cytosol] + H+ [periplasm] + Potassium [periplasm] → H+ [cytosol] + Potassium [cytosol] + Co2+ [periplasm]. Cobalt transport out via proton antiporter (periplasm), encoded by PA4374 or (PA0397 and PA4374) or (czcA and czcB and czcC) or (PA0397 and czcA and czcB and czcC).
- Fe2+ [cytosol] + H+ [periplasm] + Potassium [periplasm] → H+ [cytosol] + Potassium [cytosol] + Fe2+ [periplasm]. Iron(II) transport out via antiport (periplasm), encoded by PA4374 or (PA0397 and PA4374) or (czcA and czcB and czcC) or (PA0397 and czcA and czcB and czcC).
- GTP [cytosol] + H2O [cytosol] + Fe2+ [periplasm] → Fe2+ [cytosol] + GDP [cytosol] + H+ [cytosol] + Phosphate [cytosol]. Iron (II) transport via ABC system (GTP) (periplasm), encoded by PA4673.
- ATP [cytosol] + H2O [cytosol] + Potassium [periplasm] → ADP [cytosol] + Potassium [cytosol] + Phosphate [cytosol] + H+ [periplasm]. H+/K+ gastric/non-gastric P-ATPase and ABC ATPase (periplasm) (EC 3.6.3.12), encoded by kdpA and kdpB.
- Nickel [cytosol] + H+ [periplasm] + Potassium [periplasm] → H+ [cytosol] + Potassium [cytosol] + Nickel [periplasm]. Nickel transport out via antiport (periplasm), encoded by PA4374 or (PA0397 and PA4374) or (czcA and czcB and czcC) or (PA0397 and czcA and czcB and czcC).
- Zinc [cytosol] + H+ [periplasm] + Potassium [periplasm] → H+ [cytosol] + Potassium [cytosol] + Zinc [periplasm]. Zinc transport out via antiport (periplasm), encoded by PA4374 or (PA0397 and PA4374) or (czcA and czcB and czcC) or (PA0397 and czcA and czcB and czcC).
- ATP [cytosol] + H2O [cytosol] + Chromate [periplasm] → ADP [cytosol] + H+ [cytosol] + Phosphate [cytosol] + Chromate [cytosol]. Chromate transport via ABC system (periplasm), encoded by cysP and PA4456.
- H+ [periplasm] + Chromate [cytosol] → H+ [cytosol] + Chromate [periplasm]. Chromate transport out via proton antiport (cytoplasm to periplasm), encoded by PA4289.
- ATP [cytosol] + L-Cysteine [cytosol] + H2O [cytosol] → ADP [cytosol] + H+ [cytosol] + Phosphate [cytosol] + L-Cysteine [periplasm]. L-cysteine export via ABC system (cytoplasm to periplasm) (EC 3.6.3.21), encoded by PA1876 or pvdE.
- ATP [cytosol] + H2O [cytosol] + L-Cysteine [periplasm] → ADP [cytosol] + L-Cysteine [cytosol] + H+ [cytosol] + Phosphate [cytosol]. L-cysteine uptake via ABC system (periplasm) (EC 3.6.3.21), encoded by PA0313 and PA0314.
- L-Cysteine [cytosol] → L-Cysteine [periplasm]. L-cysteine export via facilitated transport, encoded by ambA or PA4779.
- ATP [cytosol] + H2O [cytosol] + D Arabinose [periplasm] → ADP [cytosol] + H+ [cytosol] + Phosphate [cytosol] + D Arabinose [cytosol]. D-arabinose transport via ABC system (periplasm), encoded by PA0502.
- H+ [periplasm] + D Arabinose [cytosol] → H+ [cytosol] + D Arabinose [periplasm]. D-arabinose transport via proton antiport (periplasm), encoded by fruR or PA4113.
- H+ [periplasm] + D Arabinose [periplasm] → H+ [cytosol] + D Arabinose [cytosol]. D-arabinose transport via proton symport (periplasm), encoded by holC.
- ATP [cytosol] + Reduced glutathione [cytosol] + H2O [cytosol] → ADP [cytosol] + H+ [cytosol] + Phosphate [cytosol] + Reduced glutathione [periplasm]. Glutathione export via ABC system (cytoplasm to periplasm), encoded by PA0860 or PA1876 or pvdE.
- ATP [cytosol] + H2O [cytosol] + Reduced glutathione [periplasm] → ADP [cytosol] + Reduced glutathione [cytosol] + H+ [cytosol] + Phosphate [cytosol]. Reduced glutathione via ABC system (periplasm), encoded by PA1807.
- H+ [cytosol] + Indole [cytosol] → H+ [periplasm] + Indole [periplasm]. Indole transport via proton symport, irreversible (periplasm), encoded by mexA or (mexA and mexB) or (mexA and PA4974) or (mexA and mexB and PA4974) or (mexA and mexD and PA4974).
- H+ [periplasm] + Indole [periplasm] ⇌ H+ [cytosol] + Indole [cytosol]. Indole transport via proton symport, reversible (periplasm), encoded by mtr.
- ATP [cytosol] + H2O [cytosol] + L-Lysine [periplasm] → ADP [cytosol] + H+ [cytosol] + L-Lysine [cytosol] + Phosphate [cytosol]. L-lysine transport via ABC system (periplasm) (EC 3.6.3.21), encoded by (PA1256 and PA5075) or (PA1267 and PA4192) or (hisJ and hisM and hisP) or (hisQ and hisM and hisP) or (aotJ and aotQ and aotM and aotP) or (hisJ and hisQ and hisM and hisP) or (PA5152 and PA5153 and PA5154 and PA5155).
- L-Lysine [cytosol] + H+ [periplasm] → H+ [cytosol] + L-Lysine [periplasm]. L-lysine transport out via proton antiport (cytoplasm to periplasm), encoded by PA4365 or PA4507.
- H+ [periplasm] + L-Lysine [periplasm] → H+ [cytosol] + L-Lysine [cytosol]. L-lysine transport in via proton symport (periplasm), encoded by lysP.
- H+ [periplasm] + Melibiose [periplasm] → H+ [cytosol] + Melibiose [cytosol]. Melibiose transport in via symport (periplasm), no gene assigned.
- Melibiose [cytosol] + H+ [periplasm] → H+ [cytosol] + Melibiose [periplasm]. Melibiose transport in via antiport (periplasm), encoded by PA4113.
- ATP [cytosol] + H2O [cytosol] + Spermidine [periplasm] → ADP [cytosol] + H+ [cytosol] + Phosphate [cytosol] + Spermidine [cytosol]. Spermidine transport via ABC system (periplasm) (EC 3.6.3.31), encoded by PA0326 or (PA0203 and PA0206 and PA0325 and potC) or (PA0203 and PA0325 and potA and potC) or (PA0603 and PA0604 and PA0605 and PA0606).
- Spermidine [cytosol] + H+ [periplasm] → H+ [cytosol] + Spermidine [periplasm]. Spermidine transport out via proton antiport (periplasm), encoded by PA1540 and PA1541.
- ATP [cytosol] + H2O [cytosol] + L-Threonine [periplasm] → ADP [cytosol] + H+ [cytosol] + Phosphate [cytosol] + L-Threonine [cytosol]. L-threonine transport via ABC system (periplasm), encoded by uvrA or (PA3838 and uvrA) or (braG and braF and braE and braD and braC).
- L-Threonine [cytosol] + H+ [periplasm] → H+ [cytosol] + L-Threonine [periplasm]. L-threonine efflux transport via proton antiport (periplasm), encoded by PA1360 or PA1620 or PA2710 or PA2929.
- Sodium [periplasm] + L-Threonine [periplasm] → Sodium [cytosol] + L-Threonine [cytosol]. L-threonine  via sodium symport (periplasm), encoded by PA2042.